Nucleotide Salvage Pathway in an organism or community that the file does not name
Subsystem of modelGb7_bin9 (Angione-Lab/XTREAM-WP2-metabolic-modelling), a genome-scale metabolic model of an organism or community that the file does not name. It holds 39 reactions and 9 genes.
The model file names no subsystems; reactions are grouped by the subsystem or pathway that their identifiers have in BiGG, VMH, KEGG or MetaCyc, so a group may be only a fragment of its pathway.

1. Adenine deaminase, EC 3.5.4.2
   Adenine + H2O + H+ => Hypoxanthine + Ammonium  (cytosol)

2. Hypoxanthine dehydrogenase, EC 1.17.1.4
   H2O + Hypoxanthine + NAD+ => H+ + NADH + Xanthine  (cytosol)
   Genes: NODE_41628_length_3255_cov_50_181562

3. Xanthine dehydrogenase, EC 1.17.1.4
   H2O + NAD+ + Xanthine => H+ + NADH + Urate  (cytosol)
   Genes: NODE_41628_length_3255_cov_50_181562

4. Adentylate kinase (ITP)
   AMP + ITP <=> ADP + IDP  (cytosol)

5. Ap4A synthetase, EC 2.7.7
   2 ATP + H+ => P1,P4-Bis(5'-adenosyl) tetraphosphate + Diphosphate  (cytosol)
   Genes: NODE_122_length_48011_cov_46_602823

6. Ap4A hydrolase, EC 3.6.1.41
   P1,P4-Bis(5'-adenosyl) tetraphosphate + H2O => 2 ADP + 2 H+  (cytosol)

7. CMP nucleosidase, EC 3.2.2.10
   CMP + H2O => Cytosine + Alpha-D-Ribose 5-phosphate  (cytosol)

8. DTMP kinase, EC 2.7.4.12, 2.7.4.13, 2.7.4.9
   ATP + DTMP <=> ADP + DTDP  (cytosol)

9. Nucleoside-diphosphate kinase (ATP:dTDP), EC 2.7.4.6
   ATP + DTDP <=> ADP + DTTP  (cytosol)

10. Dihydrouracil dehydrogenase (NAD), EC 1.3.1.1
   5,6-dihydrouracil + NAD+ <=> H+ + NADH + Uracil  (cytosol)

11. Pyrimidine-nucleoside phosphorylase (uracil), EC 2.4.2.2, 2.4.2.3
   Phosphate + Uridine <=> Alpha-D-Ribose 1-phosphate + Uracil  (cytosol)

12. Nicotinate-nucleotide adenylyltransferase, EC 2.7.7.1, 2.7.7.18
   ATP + H+ + Nicotinate D-ribonucleotide <=> Deamino-NAD+ + Diphosphate  (cytosol)
   Genes: NODE_2792_length_13580_cov_43_408577

13. 5'-nucleotidase (XMP), EC 3.1.3.5
   H2O + Xanthosine 5'-phosphate => Phosphate + Xanthosine  (cytosol)
   Genes: NODE_15919_length_5608_cov_53_541149

14. 5'-nucleotidase (UMP), EC 3.1.3.5
   H2O + UMP => Phosphate + Uridine  (cytosol)
   Genes: NODE_15919_length_5608_cov_53_541149

15. 5'-nucleotidase (dCMP), EC 3.1.3.5, 3.1.3.89
   DCMP + H2O => Deoxycytidine + Phosphate  (cytosol)
   Genes: NODE_15919_length_5608_cov_53_541149

16. 5'-nucleotidase (CMP), EC 3.1.3.5, 3.1.3.91
   CMP + H2O => Cytidine + Phosphate  (cytosol)
   Genes: NODE_15919_length_5608_cov_53_541149

17. 5'-nucleotidase (dTMP), EC 3.1.3.35, 3.1.3.5, 3.1.3.89
   DTMP + H2O => Phosphate + Thymidine  (cytosol)
   Genes: NODE_15919_length_5608_cov_53_541149

18. 5'-nucleotidase (dAMP), EC 3.1.3.5, 3.1.3.89
   DAMP + H2O => Deoxyadenosine + Phosphate  (cytosol)
   Genes: NODE_15919_length_5608_cov_53_541149

19. 5'-nucleotidase (AMP), EC 3.1.3.5
   AMP + H2O => Adenosine + Phosphate  (cytosol)
   Genes: NODE_15919_length_5608_cov_53_541149

20. Adenosine kinase, EC 2.7.1.20, 2.7.1.74
   Adenosine + ATP => ADP + AMP + H+  (cytosol)
   Genes: NODE_24841_length_4387_cov_51_492613

21. 5'-nucleotidase (dGMP), EC 3.1.3.5, 3.1.3.89
   DGMP + H2O => Deoxyguanosine + Phosphate  (cytosol)
   Genes: NODE_15919_length_5608_cov_53_541149

22. Nucleoside-triphosphatase (GTP), EC 3.6.1.15, 3.6.1.5, 3.6.5.1, 3.6.5.2, 3.6.5.3, 3.6.5.4, 3.6.5.5, 3.6.5.6
   GTP + H2O => GDP + H+ + Phosphate  (cytosol)
   Genes: NODE_3090_length_12940_cov_51_294296 or (NODE_195018_length_1198_cov_54_639545 and NODE_3090_length_12940_cov_51_294296)

23. Pyruvate kinase(2), EC 2.7.1.40
   H+ + Phosphoenolpyruvate + UDP => Pyruvate + UTP  (cytosol)

24. Ribonucleoside-diphosphate reductase (ADP), EC 1.17.4.1
   ADP + Reduced thioredoxin => DADP + H2O + Oxidized thioredoxin  (cytosol)
   Genes: NODE_13_length_85177_cov_43_761789

25. Nucleoside-diphosphate kinase (ATP:dADP), EC 2.7.4.6
   ATP + DADP <=> ADP + DATP  (cytosol)

26. Ribonucleoside-diphosphate reductase (GDP), EC 1.17.4.1
   GDP + Reduced thioredoxin => DGDP + H2O + Oxidized thioredoxin  (cytosol)
   Genes: NODE_13_length_85177_cov_43_761789

27. Nucleoside-diphosphate kinase (ATP:dGDP), EC 2.7.4.6
   ATP + DGDP <=> ADP + DGTP  (cytosol)

28. Ribonucleoside-diphosphate reductase (CDP), EC 1.17.4.1
   CDP + Reduced thioredoxin => DCDP + H2O + Oxidized thioredoxin  (cytosol)
   Genes: NODE_13_length_85177_cov_43_761789

29. Nucleoside-diphosphate kinase (ATP:dCDP), EC 2.7.4.6
   ATP + DCDP <=> ADP + DCTP  (cytosol)

30. Ribonucleoside-diphosphate reductase (CDP) (glutaredoxin)
   CDP + Glutaredoxin (reduced) => DCDP + Glutaredoxin (oxidized) + H2O  (cytosol)

31. Ribonucleoside-diphosphate reductase (UDP), EC 1.17.4.1
   Reduced thioredoxin + UDP => DUDP + H2O + Oxidized thioredoxin  (cytosol)
   Genes: NODE_13_length_85177_cov_43_761789

32. Nucleoside-diphosphate kinase (ATP:dUDP), EC 2.7.4.6
   ATP + DUDP <=> ADP + DUTP  (cytosol)

33. DUTP diphosphatase, EC 3.6.1.-, 3.6.1.23, 3.6.1.9
   DUTP + H2O => DUMP + H+ + Diphosphate  (cytosol)
   Genes: NODE_28079_length_4093_cov_30_448242

34. Ribonucleoside-triphosphate reductase (ATP) (flavodoxin)
   ATP + Flavodoxin (reduced) - obsolete => DATP + Flavodoxin (oxidized) - obsolete + H2O  (cytosol)

35. UMP kinase, EC 2.7.4.14, 2.7.4.22, 2.7.4.4
   ATP + UMP <=> ADP + UDP  (cytosol)

36. Guanosine kinase, EC 2.7.1.73
   ATP + Guanosine => ADP + GMP + H+  (cytosol)

37. 5'-nucleotidase (GMP), EC 3.1.3.5
   GMP + H2O => Guanosine + Phosphate  (cytosol)
   Genes: NODE_15919_length_5608_cov_53_541149

38. Insosine kinase, EC 2.7.1.73
   ATP + Inosine => ADP + H+ + IMP  (cytosol)

39. 5'-nucleotidase (IMP), EC 3.1.3.5, 3.1.3.99
   H2O + IMP => Inosine + Phosphate  (cytosol)
   Genes: NODE_15919_length_5608_cov_53_541149

Genes: NODE_24841_length_4387_cov_51_492613, NODE_122_length_48011_cov_46_602823, NODE_28079_length_4093_cov_30_448242, NODE_41628_length_3255_cov_50_181562, NODE_2792_length_13580_cov_43_408577, NODE_15919_length_5608_cov_53_541149, NODE_3090_length_12940_cov_51_294296, NODE_195018_length_1198_cov_54_639545, NODE_13_length_85177_cov_43_761789